Glycerophospholipid metabolism in Modestobacter italicus
Subsystem of KBase model GCF_000306785.1, a genome-scale metabolic model of Modestobacter italicus. It holds 85 reactions and 19 genes.
The model file names no subsystems; reactions are grouped by the subsystem or pathway that their identifiers have in BiGG, VMH, KEGG or MetaCyc, so a group may be only a fragment of its pathway.

1. Lysophospholipase L1 (2-acylglycerophosphoethanolamine, n-C16:1) (periplasm), EC 3.1.1.5
   H2O + 1-Acyl-sn-glycero-3-phosphoethanolamine hexadec-9-enoyl ⇌ H+ + Glycerophosphoethanolamine + hexadecenoate  (cytosol)
   Genes: MODMU_RS17350

2. Lysophospholipase L2 (2-acylglycerophosphoethanolamine, n-C12:0), EC 3.1.1.5
   H2O + 2-Acyl-sn-glycero-3-phosphoethanolamine dodecanoyl ⇌ H+ + Glycerophosphoethanolamine + ddca  (cytosol)
   Genes: MODMU_RS17350

3. Lysophospholipase L1 (2-acylglycerophosphoethanolamine, n-C18:1) (periplasm), EC 3.1.1.5
   H2O + L-2-Lysophosphatidylethanolamine ⇌ H+ + Glycerophosphoethanolamine + octadecenoate  (cytosol)
   Genes: MODMU_RS17350

4. Lysophospholipase L2 (2-acylglycerophosphoethanolamine, n-C16:0), EC 3.1.1.5
   H2O + 2-Acyl-sn-glycero-3-phosphoethanolamine (n-C16:0) ⇌ H+ + Palmitate + Glycerophosphoethanolamine  (cytosol)
   Genes: MODMU_RS17350

5. Lysophospholipase L1 (2-acylglycerophosphotidate, n-C16:0) (periplasm), EC 3.1.1.5
   H2O + 1-hexadecanoyl-sn-glycerol 3-phosphate ⇌ 2 H+ + Glycerol-3-phosphate + Palmitate  (cytosol)
   Genes: MODMU_RS17350

6. Lysophospholipase L2 (2-acylglycerophosphotidate, n-C12:0), EC 3.1.1.5
   H2O + 2-dodecanoyl-sn-glycerol 3-phosphate ⇌ 2 H+ + Glycerol-3-phosphate + ddca  (cytosol)
   Genes: MODMU_RS17350

7. Lysophospholipase L1 (2-acylglycerophosphotidate, n-C12:0) (periplasm), EC 3.1.1.5
   H2O + 1-dodecanoyl-sn-glycerol 3-phosphate ⇌ H+ + Glycerol-3-phosphate + ddca  (cytosol)
   Genes: MODMU_RS17350

8. Lysophospholipase L2 (2-acylglycerophosphotidate, n-C18:1), EC 3.1.1.5
   H2O + 2-octadec-11-enoyl-sn-glycerol 3-phosphate ⇌ 2 H+ + Glycerol-3-phosphate + octadecenoate  (cytosol)
   Genes: MODMU_RS17350

9. Lysophospholipase L1 (2-acylglycerophosphotidate, n-C18:1) (periplasm), EC 3.1.1.5
   H2O + 1-octadec-11-enoyl-sn-glycerol 3-phosphate ⇌ 2 H+ + Glycerol-3-phosphate + octadecenoate  (cytosol)
   Genes: MODMU_RS17350

10. sn-Glycerol-3-phosphate:NADP+ 2-oxidoreductase, EC 1.1.1.94
   NADP + Glycerol-3-phosphate ⇌ NADPH + H+ + Glycerone-phosphate  (cytosol)
   Genes: MODMU_RS21025

11. sn-Glycerol-3-phosphate:NAD+ 2-oxidoreductase, EC 1.1.1.8, 1.1.1.94
   NAD + Glycerol-3-phosphate ⇌ NADH + H+ + Glycerone-phosphate  (cytosol)
   Genes: MODMU_RS21025

12. Phosphatidylglycerol synthase (n-C16:0), EC 2.7.8.5
   Glycerol-3-phosphate + CDP-1,2-dihexadecanoylglycerol ⇌ CMP + Phosphatidylglycerophosphate dihexadecanoyl  (cytosol)
   Genes: MODMU_RS20470 and MODMU_RS12850 and MODMU_RS16030

13. Phosphatidylglycerol synthase (n-C18:1), EC 2.7.8.5
   Glycerol-3-phosphate + CDP-1,2-dioctadec-11-enoylglycerol ⇌ CMP + Phosphatidylglycerophosphate dioctadec-11-enoyl  (cytosol)
   Genes: MODMU_RS20470 and MODMU_RS12850 and MODMU_RS16030

14. Lysophospholipase L2 (2-acylglycerophosphotidate, n-C18:0), EC 3.1.1.5
   H2O + 2-octadecanoyl-sn-glycerol 3-phosphate ⇌ 2 H+ + Glycerol-3-phosphate + ocdca  (cytosol)
   Genes: MODMU_RS17350

15. Lysophospholipase L1 (2-acylglycerophosphotidate, n-C18:0) (periplasm), EC 3.1.1.5
   H2O + 1-octadecanoyl-sn-glycerol 3-phosphate ⇌ H+ + Glycerol-3-phosphate + ocdca  (cytosol)
   Genes: MODMU_RS17350

16. Lysophospholipase L2 (2-acylglycerophosphotidate, n-C16:1), EC 3.1.1.5
   H2O + 2-hexadec-9-enoyl-sn-glycerol 3-phosphate ⇌ 2 H+ + Glycerol-3-phosphate + hexadecenoate  (cytosol)
   Genes: MODMU_RS17350

17. Phosphatidylglycerol synthase (n-C18:0), EC 2.7.8.5
   Glycerol-3-phosphate + CDP-1,2-dioctadecanoylglycerol ⇌ CMP + Phosphatidylglycerophosphate dioctadecanoyl  (cytosol)
   Genes: MODMU_RS16030 and MODMU_RS12850 and MODMU_RS20470

18. phosphatidylglycerol phosphate phosphatase (n-C18:0), EC 3.1.3.27
   H2O + Phosphatidylglycerophosphate dioctadecanoyl → Phosphate + H+ + Phosphatidylglycerol dioctadecanoyl  (cytosol)

19. Lysophospholipase L2 (2-acylglycerophosphotidate, n-C16:0), EC 3.1.1.5
   H2O + 2-hexadecanoyl-sn-glycerol 3-phosphate ⇌ 2 H+ + Glycerol-3-phosphate + Palmitate  (cytosol)
   Genes: MODMU_RS17350

20. Phosphatidylglycerol synthase (n-C14:1), EC 2.7.8.5
   Glycerol-3-phosphate + CDP-1,2-ditetradec-7-enoylglycerol ⇌ CMP + Phosphatidylglycerophosphate ditetradec-7-enoyl  (cytosol)
   Genes: MODMU_RS20470 and MODMU_RS12850 and MODMU_RS16030

21. CTP:sn-glycerol-3-phosphate cytidylyltransferase, EC 2.7.7.39
   CTP + Glycerol-3-phosphate ⇌ PPi + CDPglycerol  (cytosol)
   Genes: MODMU_RS04665

22. Lysophospholipase L2 (2-acylglycerophosphotidate, n-C14:0), EC 3.1.1.5
   H2O + 2-tetradecanoyl-sn-glycerol 3-phosphate ⇌ 2 H+ + Glycerol-3-phosphate + Myristic acid  (cytosol)
   Genes: MODMU_RS17350

23. Phosphatidylglycerol synthase (n-C14:0), EC 2.7.8.5
   Glycerol-3-phosphate + CDP-1,2-ditetradecanoylglycerol ⇌ CMP + Phosphatidylglycerophosphate ditetradecanoyl  (cytosol)
   Genes: MODMU_RS16030 and MODMU_RS12850 and MODMU_RS20470

24. Lysophospholipase L1 (2-acylglycerophosphotidate, n-C16:1) (periplasm), EC 3.1.1.5
   H2O + 1-hexadec-9-enoyl-sn-glycerol 3-phosphate ⇌ 2 H+ + Glycerol-3-phosphate + hexadecenoate  (cytosol)
   Genes: MODMU_RS17350

25. Lysophospholipase L1 (2-acylglycerophosphotidate, n-C14:0) (periplasm), EC 3.1.1.5
   H2O + 1-tetradecanoyl-sn-glycerol 3-phosphate ⇌ H+ + Glycerol-3-phosphate + Myristic acid  (cytosol)
   Genes: MODMU_RS17350

26. Phosphatidylglycerol synthase (n-C12:0), EC 2.7.8.5
   Glycerol-3-phosphate + CDP-1,2-didodecanoylglycerol ⇌ CMP + Phosphatidylglycerophosphate didodecanoyl  (cytosol)
   Genes: MODMU_RS20470 and MODMU_RS12850 and MODMU_RS16030

27. Phosphatidylglycerol synthase (n-C16:1), EC 2.7.8.5
   Glycerol-3-phosphate + CDP-1,2-dihexadec-9-enoylglycerol ⇌ CMP + Phosphatidylglycerophosphate dihexadec-9-enoyl  (cytosol)
   Genes: MODMU_RS16030 and MODMU_RS12850 and MODMU_RS20470

28. Lysophospholipase L2 (2-acylglycerophosphoethanolamine, n-C14:0), EC 3.1.1.5
   H2O + 2-Acyl-sn-glycero-3-phosphoethanolamine tetradecanoyl ⇌ H+ + Glycerophosphoethanolamine + Myristic acid  (cytosol)
   Genes: MODMU_RS17350

29. Lysophospholipase L2 (2-acylglycerophosphoethanolamine, n-C18:1), EC 3.1.1.5
   H2O + 2-Acyl-sn-glycero-3-phosphoethanolamine octadec-11-enoyl ⇌ H+ + Glycerophosphoethanolamine + octadecenoate  (cytosol)
   Genes: MODMU_RS17350

30. Lysophospholipase L2 (2-acylglycerophosphoethanolamine, n-C18:0), EC 3.1.1.5
   H2O + 2-Acyl-sn-glycero-3-phosphoethanolamine (n-C18:0) ⇌ H+ + Glycerophosphoethanolamine + ocdca  (cytosol)
   Genes: MODMU_RS17350

31. Lysophospholipase L1 (2-acylglycerophosphoethanolamine, n-C14:0) (periplasm), EC 3.1.1.5
   H2O + 1-Acyl-sn-glycero-3-phosphoethanolamine tetradecanoyl ⇌ H+ + Glycerophosphoethanolamine + Myristic acid  (cytosol)
   Genes: MODMU_RS17350

32. Lysophospholipase L1 (2-acylglycerophosphoethanolamine, n-C12:0) (periplasm), EC 3.1.1.5
   H2O + 1-Acyl-sn-glycero-3-phosphoethanolamine dodecanoyl ⇌ H+ + Glycerophosphoethanolamine + ddca  (cytosol)
   Genes: MODMU_RS17350

33. sn-Glycero-3-phosphoethanolamine glycerophosphohydrolase, EC 3.1.4.2, 3.1.4.46
   H2O + Glycerophosphoethanolamine → H+ + Glycerol-3-phosphate + Aminoethanol  (cytosol)
   Genes: MODMU_RS17040 and MODMU_RS06095 and MODMU_RS24400 and MODMU_RS12690

34. ethanolamine ammonia-lyase (acetaldehyde-forming), EC 4.3.1.7
   Aminoethanol → NH3 + Acetaldehyde  (cytosol)
   Genes: MODMU_RS18895 or MODMU_RS18890

35. Lysophospholipase L1 (2-acylglycerophosphoethanolamine, n-C16:0) (periplasm), EC 3.1.1.5
   H2O + 1-Acyl-sn-glycero-3-phosphoethanolamine hexadecanoyl ⇌ H+ + Palmitate + Glycerophosphoethanolamine  (cytosol)
   Genes: MODMU_RS17350

36. Lysophospholipase L1 (2-acylglycerophosphoglycerol, n-C16:0) (periplasm), EC 3.1.1.5
   H2O + 1-Acyl-sn-glycero-3-phosphoglycerol hexadecanoyl ⇌ H+ + Palmitate + Glycerophosphoglycerol  (cytosol)
   Genes: MODMU_RS17350

37. Lysophospholipase L2 (2-acylglycerophosphoglycerol, n-C16:0), EC 3.1.1.5
   H2O + 2-Acyl-sn-glycero-3-phosphoglycerol hexadecanoyl ⇌ H+ + Palmitate + Glycerophosphoglycerol  (cytosol)
   Genes: MODMU_RS17350

38. Glycerophosphodiester phosphodiesterase (Glycerophosphoglycerol), EC 3.1.4.46
   H2O + Glycerophosphoglycerol → H+ + Glycerol-3-phosphate + Glycerol  (cytosol)
   Genes: MODMU_RS17040 and MODMU_RS06095 and MODMU_RS24400 and MODMU_RS12690

39. Lysophospholipase L1 (2-acylglycerophosphoglycerol, n-C16:1) (periplasm), EC 3.1.1.5
   H2O + 1-Acyl-sn-glycero-3-phosphoglycerol hexadec-9-enoyl ⇌ H+ + Glycerophosphoglycerol + hexadecenoate  (cytosol)
   Genes: MODMU_RS17350

40. Lysophospholipase L2 (2-acylglycerophosphoglycerol, n-C12:0), EC 3.1.1.5
   H2O + 2-Acyl-sn-glycero-3-phosphoglycerol dodecanoyl ⇌ H+ + ddca + Glycerophosphoglycerol  (cytosol)
   Genes: MODMU_RS17350

41. Lysophospholipase L1 (2-acylglycerophosphoglycerol, n-C12:0) (periplasm), EC 3.1.1.5
   H2O + 1-Acyl-sn-glycero-3-phosphoglycerol dodecanoyl ⇌ H+ + ddca + Glycerophosphoglycerol  (cytosol)
   Genes: MODMU_RS17350

42. Lysophospholipase L1 (2-acylglycerophosphoglycerol, n-C18:0) (periplasm), EC 3.1.1.5
   H2O + 1-Acyl-sn-glycero-3-phosphoglycerol octadecanoyl ⇌ H+ + ocdca + Glycerophosphoglycerol  (cytosol)
   Genes: MODMU_RS17350

43. Lysophospholipase L2 (2-acylglycerophosphoglycerol, n-C18:0), EC 3.1.1.5
   H2O + 2-Acyl-sn-glycero-3-phosphoglycerol octadecanoyl ⇌ H+ + ocdca + Glycerophosphoglycerol  (cytosol)
   Genes: MODMU_RS17350

44. Lysophospholipase L1 (2-acylglycerophosphoglycerol, n-C14:1) (periplasm), EC 3.1.1.5
   H2O + 1-Acyl-sn-glycero-3-phosphoglycerol tetradec-7-enoyl ⇌ H+ + Glycerophosphoglycerol + tetradecenoate  (cytosol)
   Genes: MODMU_RS17350

45. Lysophospholipase L2 (2-acylglycerophosphoglycerol, n-C14:0), EC 3.1.1.5
   H2O + 2-Acyl-sn-glycero-3-phosphoglycerol tetradecanoyl ⇌ H+ + Glycerophosphoglycerol + Myristic acid  (cytosol)
   Genes: MODMU_RS17350

46. Lysophospholipase L2 (2-acylglycerophosphoglycerol, n-C18:1), EC 3.1.1.5
   H2O + 2-Acyl-sn-glycero-3-phosphoglycerol octadec-11-enoyl ⇌ H+ + Glycerophosphoglycerol + octadecenoate  (cytosol)
   Genes: MODMU_RS17350

47. Lysophospholipase L1 (2-acylglycerophosphoglycerol, n-C14:0) (periplasm), EC 3.1.1.5
   H2O + 1-Acyl-sn-glycero-3-phosphoglycerol tetradecanoyl ⇌ H+ + Glycerophosphoglycerol + Myristic acid  (cytosol)
   Genes: MODMU_RS17350

48. Lysophospholipase L1 (2-acylglycerophosphoglycerol, n-C18:1) (periplasm), EC 3.1.1.5
   H2O + 1-Acyl-sn-glycero-3-phosphoglycerol octadec-11-enoyl ⇌ H+ + Glycerophosphoglycerol + octadecenoate  (cytosol)
   Genes: MODMU_RS17350

49. Lysophospholipase L2 (2-acylglycerophosphoglycerol, n-C16:1), EC 3.1.1.5
   H2O + 2-Acyl-sn-glycero-3-phosphoglycerol hexadec-9-enoyl ⇌ H+ + Glycerophosphoglycerol + hexadecenoate  (cytosol)
   Genes: MODMU_RS17350

50. Lysophospholipase L2 (2-acylglycerophosphoethanolamine, n-C16:1), EC 3.1.1.5
   H2O + 2-Acyl-sn-glycero-3-phosphoethanolamine hexadec-9-enoyl ⇌ H+ + Glycerophosphoethanolamine + hexadecenoate  (cytosol)
   Genes: MODMU_RS17350

51. Lysophospholipase L1 (2-acylglycerophosphoethanolamine, n-C14:1) (periplasm), EC 3.1.1.5
   H2O + 1-Acyl-sn-glycero-3-phosphoethanolamine tetradec-7-enoyl ⇌ H+ + Glycerophosphoethanolamine + tetradecenoate  (cytosol)
   Genes: MODMU_RS17350

52. 1-tetradecanoyl-sn-glycerol 3-phosphate O-acyltransferase (n-C14:0), EC 2.3.1.51
   H+ + Myristoyl-ACP + 1-tetradecanoyl-sn-glycerol 3-phosphate → ACP + 1,2-ditetradecanoyl-sn-glycerol 3-phosphate  (cytosol)
   Genes: MODMU_RS12605 and MODMU_RS03095 and MODMU_RS21030 and MODMU_RS16770

53. CDP-diacylglycerol synthetase (n-C14:0), EC 2.7.7.41
   CTP + 1,2-ditetradecanoyl-sn-glycerol 3-phosphate ⇌ PPi + H+ + CDP-1,2-ditetradecanoylglycerol  (cytosol)
   Genes: MODMU_RS20750

54. Phosphatidylserine syntase (n-C14:0), EC 2.7.8.8
   L-Serine + CDP-1,2-ditetradecanoylglycerol → CMP + 2 H+ + phosphatidylserine ditetradecanoyl  (cytosol)
   Genes: MODMU_RS21635

55. Phosphatidylserine decarboxylase (n-C14:0), EC 4.1.1.65
   2 H+ + phosphatidylserine ditetradecanoyl ⇌ CO2 + phosphatidylethanolamine ditetradecanoyl  (cytosol)
   Genes: MODMU_RS21630

56. 1-tetradecanoyl-sn-glycerol 3-phosphate O-acyltransferase (n-C12:0), EC 2.3.1.51
   H+ + Dodecanoyl-ACP + 1-dodecanoyl-sn-glycerol 3-phosphate → ACP + 1,2-didodecanoyl-sn-glycerol 3-phosphate  (cytosol)
   Genes: MODMU_RS21030 and MODMU_RS03095 and MODMU_RS12605 and MODMU_RS16770

57. CDP-diacylglycerol synthetase (n-C12:0), EC 2.7.7.41
   CTP + 1,2-didodecanoyl-sn-glycerol 3-phosphate ⇌ PPi + H+ + CDP-1,2-didodecanoylglycerol  (cytosol)
   Genes: MODMU_RS20750

58. Phosphatidylserine syntase (n-C12:0), EC 2.7.8.8
   L-Serine + CDP-1,2-didodecanoylglycerol → CMP + 2 H+ + phosphatidylserine didodecanoyl  (cytosol)
   Genes: MODMU_RS21635

59. Phosphatidylserine decarboxylase (n-C12:0), EC 4.1.1.65
   2 H+ + phosphatidylserine didodecanoyl ⇌ CO2 + phosphatidylethanolamine didodecanoyl  (cytosol)
   Genes: MODMU_RS21630

60. sn-Glycero-3-phosphocholine glycerophosphohydrolase, EC 3.1.4.2, 3.1.4.46
   H2O + Glycerophosphocholine → H+ + Glycerol-3-phosphate + Choline  (cytosol)
   Genes: MODMU_RS17040 and MODMU_RS06095 and MODMU_RS24400 and MODMU_RS12690

61. 1-hexadecanoyl-sn-glycerol 3-phosphate O-acyltransferase (n-C16:0), EC 2.3.1.51
   H+ + Palmitoyl-ACP + 1-hexadecanoyl-sn-glycerol 3-phosphate → ACP + 1,2-dihexadecanoyl-sn-glycerol 3-phosphate  (cytosol)
   Genes: MODMU_RS21030 and MODMU_RS03095 and MODMU_RS12605 and MODMU_RS16770

62. CDP-diacylglycerol synthetase (n-C16:0), EC 2.7.7.41
   CTP + 1,2-dihexadecanoyl-sn-glycerol 3-phosphate ⇌ PPi + H+ + CDP-1,2-dihexadecanoylglycerol  (cytosol)
   Genes: MODMU_RS20750

63. Phosphatidylserine syntase (n-C16:0), EC 2.7.8.8
   L-Serine + CDP-1,2-dihexadecanoylglycerol → CMP + 2 H+ + phosphatidylserine dihexadecanoyl  (cytosol)
   Genes: MODMU_RS21635

64. Phosphatidylserine decarboxylase (n-C16:0), EC 4.1.1.65
   2 H+ + phosphatidylserine dihexadecanoyl ⇌ CO2 + phosphatidylethanolamine dihexadecanoyl  (cytosol)
   Genes: MODMU_RS21630

65. Lysophospholipase L1 (2-acylglycerophosphotidate, n-C14:1) (periplasm), EC 3.1.1.5
   H2O + 1-tetradec-7-enoyl-sn-glycerol 3-phosphate → 2 H+ + Glycerol-3-phosphate + tetradecenoate  (cytosol)
   Genes: MODMU_RS17350

66. 1-tetradec-7-enoyl-sn-glycerol 3-phosphate O-acyltransferase (n-C14:1), EC 2.3.1.51
   H+ + Tetradecenoyl-ACP + 1-tetradec-7-enoyl-sn-glycerol 3-phosphate → ACP + 1,2-ditetradec-7-enoyl-sn-glycerol 3-phosphate  (cytosol)
   Genes: MODMU_RS12605 and MODMU_RS03095 and MODMU_RS21030 and MODMU_RS16770

67. CDP-diacylglycerol synthetase (n-C14:1), EC 2.7.7.41
   CTP + 1,2-ditetradec-7-enoyl-sn-glycerol 3-phosphate ⇌ PPi + H+ + CDP-1,2-ditetradec-7-enoylglycerol  (cytosol)
   Genes: MODMU_RS20750

68. Phosphatidylserine syntase (n-C14:1), EC 2.7.8.8
   L-Serine + CDP-1,2-ditetradec-7-enoylglycerol → CMP + 2 H+ + phosphatidylserine ditetradec-7-enoyl  (cytosol)
   Genes: MODMU_RS21635

69. Phosphatidylserine decarboxylase (n-C14:1), EC 4.1.1.65
   2 H+ + phosphatidylserine ditetradec-7-enoyl ⇌ CO2 + phosphatidylethanolamine ditetradec-7-enoyl  (cytosol)
   Genes: MODMU_RS21630

70. Lysophospholipase L2 (2-acylglycerophosphoglycerol, n-C14:1), EC 3.1.1.5
   H2O + 2-Acyl-sn-glycero-3-phosphoglycerol tetradec-7-enoyl → H+ + Glycerophosphoglycerol + tetradecenoate  (cytosol)
   Genes: MODMU_RS17350

71. 1-octadec-7-enoyl-sn-glycerol 3-phosphate O-acyltransferase (n-C18:1), EC 2.3.1.51
   H+ + Octadecenoyl-ACP + 1-octadec-11-enoyl-sn-glycerol 3-phosphate → ACP + 1,2-dioctadec-11-enoyl-sn-glycerol 3-phosphate  (cytosol)
   Genes: MODMU_RS21030 and MODMU_RS03095 and MODMU_RS12605 and MODMU_RS16770

72. CDP-diacylglycerol synthetase (n-C18:1), EC 2.7.7.41
   CTP + 1,2-dioctadec-11-enoyl-sn-glycerol 3-phosphate ⇌ PPi + H+ + CDP-1,2-dioctadec-11-enoylglycerol  (cytosol)
   Genes: MODMU_RS20750

73. Phosphatidylserine syntase (n-C18:1), EC 2.7.8.8
   L-Serine + CDP-1,2-dioctadec-11-enoylglycerol → CMP + 2 H+ + phosphatidylserine dioctadec-11-enoyl  (cytosol)
   Genes: MODMU_RS21635

74. Phosphatidylserine decarboxylase (n-C18:1), EC 4.1.1.65
   2 H+ + phosphatidylserine dioctadec-11-enoyl ⇌ CO2 + phosphatidylethanolamine dioctadec-11-enoyl  (cytosol)
   Genes: MODMU_RS21630

75. Lysophospholipase L2 (2-acylglycerophosphoethanolamine, n-C14:1), EC 3.1.1.5
   H2O + 2-Acyl-sn-glycero-3-phosphoethanolamine tetradec-7-enoyl → H+ + Glycerophosphoethanolamine + tetradecenoate  (cytosol)
   Genes: MODMU_RS17350

76. 1-octadecanoyl-sn-glycerol 3-phosphate O-acyltransferase (n-C18:0), EC 2.3.1.51
   2 H+ + Octadecanoyl-ACP + 1-octadecanoyl-sn-glycerol 3-phosphate → ACP + 1,2-dioctadecanoyl-sn-glycerol 3-phosphate  (cytosol)
   Genes: MODMU_RS12605 and MODMU_RS03095 and MODMU_RS21030 and MODMU_RS16770

77. CDP-diacylglycerol synthetase (n-C18:0), EC 2.7.7.41
   CTP + 1,2-dioctadecanoyl-sn-glycerol 3-phosphate ⇌ PPi + H+ + CDP-1,2-dioctadecanoylglycerol  (cytosol)
   Genes: MODMU_RS20750

78. Phosphatidylserine syntase (n-C18:0), EC 2.7.8.8
   L-Serine + CDP-1,2-dioctadecanoylglycerol → CMP + 2 H+ + phosphatidylserine dioctadecanoyl  (cytosol)
   Genes: MODMU_RS21635

79. Phosphatidylserine decarboxylase (n-C18:0), EC 4.1.1.65
   2 H+ + phosphatidylserine dioctadecanoyl ⇌ CO2 + phosphatidylethanolamine dioctadecanoyl  (cytosol)
   Genes: MODMU_RS21630

80. 1-hexadec-7-enoyl-sn-glycerol 3-phosphate O-acyltransferase (n-C16:1), EC 2.3.1.51
   H+ + Hexadecenoyl-ACP + 1-hexadec-9-enoyl-sn-glycerol 3-phosphate → ACP + 1,2-dihexadec-9-enoyl-sn-glycerol 3-phosphate  (cytosol)
   Genes: MODMU_RS12605 and MODMU_RS03095 and MODMU_RS21030 and MODMU_RS16770

81. CDP-diacylglycerol synthetase (n-C16:1), EC 2.7.7.41
   CTP + 1,2-dihexadec-9-enoyl-sn-glycerol 3-phosphate ⇌ PPi + H+ + CDP-1,2-dihexadec-9-enoylglycerol  (cytosol)
   Genes: MODMU_RS20750

82. Phosphatidylserine syntase (n-C16:1), EC 2.7.8.8
   L-Serine + CDP-1,2-dihexadec-9-enoylglycerol → CMP + 2 H+ + phosphatidylserine dihexadec-9-enoyl  (cytosol)
   Genes: MODMU_RS21635

83. Phosphatidylserine decarboxylase (n-C16:1), EC 4.1.1.65
   2 H+ + phosphatidylserine dihexadec-9-enoyl ⇌ CO2 + phosphatidylethanolamine dihexadec-9enoyl  (cytosol)
   Genes: MODMU_RS21630

84. Lysophospholipase L1 (2-acylglycerophosphoethanolamine, n-C18:0) (periplasm), EC 3.1.1.5
   H2O + H+ + L-2-Lysophosphatidylethanolamine → Glycerophosphoethanolamine + ocdca  (cytosol)
   Genes: MODMU_RS17350

85. Lysophospholipase L2 (2-acylglycerophosphotidate, n-C14:1), EC 3.1.1.5
   H2O + 2-tetradec-7-enoyl-sn-glycerol 3-phosphate → 2 H+ + Glycerol-3-phosphate + tetradecenoate  (cytosol)
   Genes: MODMU_RS17350

Genes: MODMU_RS17350, MODMU_RS12605, MODMU_RS03095, MODMU_RS21030, MODMU_RS16770, MODMU_RS18895, MODMU_RS18890, MODMU_RS20750, MODMU_RS21635, MODMU_RS17040, MODMU_RS06095, MODMU_RS24400, MODMU_RS12690, MODMU_RS21630, MODMU_RS21025, MODMU_RS20470, MODMU_RS12850, MODMU_RS16030, MODMU_RS04665